Arnold2014_WT_Cntl_Loopless_tpt2 (HAHerrmann/FluxSamplingCol0Fum2): Calvin-Benson cycle, glycolysis
Organism: Arabidopsis thaliana
4 reactions and 13 genes.

reaction | equation | compartment | EC | gene rule | PMID
PGAK_h: PGA kinase | ATP + 3-Phosphoglycerate ⇌ 3-Phospho-D-glyceroyl phosphate + ADP | chloroplast | 2.7.2.3 | PGK1 [AT3G12780] or AT1G56190 | -
TPI_h: TP isomerase | Glyceraldehyde 3-phosphate ⇌ Dihydroxyacetone phosphate | chloroplast | 5.3.1.1 | 2*(TPI [AT3G55440] or TIM [AT2G21170]) | -
FBPA_h: FBP aldolase | Glyceraldehyde 3-phosphate + Dihydroxyacetone phosphate ⇌ Fructose 1,6-bisphosphate | chloroplast | 4.1.2.13 | 4*(PDE345 [AT2G01140] or FBA5 [AT4G26530] or FBA8 [AT3G52930] or FBA2 [AT4G38970] or FBA4 [AT5G03690] or FBA1 [AT2G21330]) | -
FBPase_h | Fructose 1,6-bisphosphate + H2O, water → Orthophosphate + Fructose 6-phosphate | chloroplast | 3.1.3.11 | 4*(HCEF1 [AT3G54050]) | -

Genes: PGK1, AT1G56190, 2*, TPI, TIM, 4*, PDE345, FBA5, FBA8, FBA2, FBA4, FBA1, HCEF1